Metabolic pathways - Bombus bifarius (two-form bumblebee) (part 5 of 9)
KEGG pathway bbif01100
Organism: Bombus bifarius (two-form bumblebee) (Eukaryotes > Animals > Insects > Hymenoptera)
Genes are placed on KEGG's reference pathway by orthology. The organism may not use every step.

## Further reactions
* OPC6-CoA <=> trans-2-Enoyl-OPC6-CoA. OPC6-CoA + FAD <=> trans-2-Enoyl-OPC6-CoA + FADH2 (R07892, EC 1.3.3.6). Catalysed by acyl-CoA oxidase: 117205742, 117205743, 117205744, 117212094.
* OPC4-CoA <=> trans-2-Enoyl-OPC4-CoA. OPC4-CoA + FAD <=> trans-2-Enoyl-OPC4-CoA + FADH2 (R07896, EC 1.3.3.6). Catalysed by acyl-CoA oxidase: 117205742, 117205743, 117205744, 117212094.
* 4-Coumarate <=> p-Coumaroyl-CoA. ATP + 4-Coumarate + CoA <=> AMP + Diphosphate + p-Coumaroyl-CoA (R01616, EC 6.2.1.12). Catalysed by 4-coumarate--CoA ligase: 117210193, 117213157, 117216525.
* Pyruvate <=> Oxaloacetate. ATP + Pyruvate + HCO3- <=> ADP + Orthophosphate + Oxaloacetate (R00344, EC 6.4.1.1). Catalysed by pyruvate carboxylase: PCB (117216623).
* Citrate <=> Acetyl-CoA. ATP + Citrate + CoA <=> ADP + Orthophosphate + Acetyl-CoA + Oxaloacetate (R00352, EC 2.3.3.8). Catalysed by ATP citrate (pro-S)-lyase: ATPCL (117206207).
* 2-Oxoglutarate <=> L-Glutamate. L-Glutamate + NADP+ + H2O <=> 2-Oxoglutarate + Ammonia + NADPH + H+ (R00248, EC 1.4.1.3). Catalysed by glutamate dehydrogenase (NAD(P)+): Gdh (117209480).
* D-Erythrose 4-phosphate + Glycerone phosphate <=> Sedoheptulose 1,7-bisphosphate. Sedoheptulose 1,7-bisphosphate <=> Glycerone phosphate + D-Erythrose 4-phosphate (R01829, EC 4.1.2.13). Catalysed by fructose-bisphosphate aldolase, class I: Ald1, 117205501.
* 3-Methyl-2-oxobutanoic acid <=> L-Valine. L-Valine + 2-Oxoglutarate <=> 3-Methyl-2-oxobutanoic acid + L-Glutamate (R01214, EC 2.6.1.42). Catalysed by branched-chain amino acid aminotransferase: Bcat.
* (S)-3-Methyl-2-oxopentanoic acid <=> L-Isoleucine. L-Isoleucine + 2-Oxoglutarate <=> (S)-3-Methyl-2-oxopentanoic acid + L-Glutamate (R02199, EC 2.6.1.42). Catalysed by branched-chain amino acid aminotransferase: Bcat.
* Dolichyl phosphate D-mannose + [Protein]-L-serine <=> (Man)1 (Ser/Thr)1. Dolichyl phosphate D-mannose + [Protein]-L-serine <=> Dolichyl phosphate + G13027 (R07620, EC 2.4.1.109). Catalysed by dolichyl-phosphate-mannose-protein mannosyltransferase: twisted (117207585), rt (117210832).
* (GalNAc)1 (GlcNAc)1 (Man)1 (Rib-ol)1 (P)2 (Ser/Thr)1 <=> (GalNAc)1 (GlcNAc)1 (Man)1 (Rib-ol)2 (P)3 (Ser/Thr)1. G13093 + CDP-ribitol <=> G13094 + CMP (R12295, EC 2.7.8.-). Catalysed by fukutin-related protein: 117208276.
* (GalNAc)1 (GlcA)1 (GlcNAc)1 (Man)1 (Rib-ol)2 (Xyl)1 (P)3 (Ser/Thr)1 <=> (GalNAc)1 (GlcA)1 (GlcNAc)1 (Man)1 (Rib-ol)2 (Xyl)2 (P)3 (Ser/Thr)1. G13096 + UDP-D-xylose <=> G13097 + UDP (R12297, EC 2.4.2.-). Catalysed by glycosyltransferase-like protein LARGE: 117213550.
* (GalNAc)1 (GlcA)1 (GlcNAc)1 (Man)1 (Rib-ol)2 (Xyl)2 (P)3 (Ser/Thr)1 <=> (GalNAc)1 (GlcA)2 (GlcNAc)1 (Man)1 (Rib-ol)2 (Xyl)2 (P)3 (Ser/Thr)1. G13097 + UDP-D-glucuronate <=> G13098 + UDP (R12298, EC 2.4.1.-). Catalysed by glycosyltransferase-like protein LARGE: 117213550.
* D-Glycerate <=> 2-Phospho-D-glycerate. D-Glycerate + ATP <=> 2-Phospho-D-glycerate + ADP (R08572, EC 2.7.1.165). Catalysed by glycerate 2-kinase: 117204887, 117210315.
* L-Glutamate <=> L-Glutamyl-tRNA(Glu). tRNA(Glu) + L-Glutamate + ATP <=> L-Glutamyl-tRNA(Glu) + Diphosphate + AMP (R05578, EC 6.1.1.17). Catalysed by glutamyl-tRNA synthetase: GluRS-m (117211431); bifunctional glutamyl/prolyl-tRNA synthetase: GluProRS (117211171).
* Malonyl-[acp] methyl ester <=> 3-Ketoglutaryl-[acp] methyl ester. Malonyl-[acp] methyl ester + Malonyl-[acyl-carrier protein] <=> 3-Ketoglutaryl-[acp] methyl ester + CO2 + Acyl-carrier protein (R10115, EC 2.3.1.179). Catalysed by 3-oxoacyl-[acyl-carrier-protein] synthase II: 117207321.
* Glutaryl-[acp] methyl ester <=> 3-Ketopimeloyl-[acp] methyl ester. Glutaryl-[acp] methyl ester + Malonyl-[acyl-carrier protein] <=> 3-Ketopimeloyl-[acp] methyl ester + CO2 + Acyl-carrier protein (R10119, EC 2.3.1.179). Catalysed by 3-oxoacyl-[acyl-carrier-protein] synthase II: 117207321.
* Uridine <=> alpha-D-Ribose 1-phosphate. Uridine + Orthophosphate <=> Uracil + alpha-D-Ribose 1-phosphate (R01876, EC 2.4.2.3). Catalysed by uridine phosphorylase: 117214944.
* Riboflavin <=> FMN. ATP + Riboflavin <=> ADP + FMN (R00549, EC 2.7.1.26). Catalysed by riboflavin kinase: Rfk (117209528).
* FMN <=> FAD. ATP + FMN <=> Diphosphate + FAD (R00161, EC 2.7.7.2). Catalysed by FAD synthetase: 117212906, 117213904.
* 5-Methoxy-2-methyl-3-(all-trans-polyprenyl)benzene-1,4-diol <=> 3-Demethylubiquinol. 5-Methoxy-2-methyl-3-(all-trans-polyprenyl)benzene-1,4-diol + Reduced acceptor + Oxygen <=> 3-Demethylubiquinol + Acceptor + H2O (R12067, EC 1.14.99.60). Catalysed by 3-demethoxyubiquinol 3-hydroxylase: Coq7.
* L-Cystathionine <=> L-Homocysteine. L-Cystathionine + H2O <=> L-Homocysteine + Ammonia + Pyruvate (R01286, EC 4.4.1.13). Catalysed by kynurenine---oxoglutarate transaminase / cysteine-S-conjugate beta-lyase / glutamine---phenylpyruvate transaminase: Kyat (117210639).
* Cob(II)yrinate a,c diamide <=> Adenosyl cobyrinate a,c diamide. 2 ATP + 2 Cob(II)yrinate a,c diamide + [Reduced NADPH---hemoprotein reductase] <=> 2 Triphosphate + 2 Adenosyl cobyrinate a,c diamide + [Oxidized NADPH---hemoprotein reductase] (R12184, EC 2.5.1.17). Catalysed by cob(I)alamin adenosyltransferase: 117208006, 117212890.
* 5-Carboxy-2-pentenoyl-CoA <=> (3S)-3-Hydroxyadipyl-CoA. 5-Carboxy-2-pentenoyl-CoA + H2O <=> (3S)-3-Hydroxyadipyl-CoA (R06942, EC 4.2.1.17). Catalysed by enoyl-CoA hydratase: Echs1; enoyl-CoA hydratase / long-chain 3-hydroxyacyl-CoA dehydrogenase: Mtpalpha.
* L-Tryptophan <=> L-Formylkynurenine. L-Tryptophan + Oxygen <=> L-Formylkynurenine (R00678, EC 1.13.11.11). Catalysed by tryptophan 2,3-dioxygenase: vermilion (117206549).
* L-Formylkynurenine <=> L-Kynurenine. L-Formylkynurenine + H2O <=> Formate + L-Kynurenine (R01959, EC 3.5.1.9). Catalysed by arylformamidase: KFase (117204909).
* L-Kynurenine <=> 3-Hydroxy-L-kynurenine. L-Kynurenine + Oxygen + NADPH + H+ <=> 3-Hydroxy-L-kynurenine + NADP+ + H2O (R01960, EC 1.14.13.9). Catalysed by kynurenine 3-monooxygenase: cn (117210758).
* Deamino-NAD+ <=> NAD+. ATP + Deamino-NAD+ + L-Glutamine + H2O <=> AMP + Diphosphate + NAD+ + L-Glutamate (R00257, EC 6.3.5.1). Catalysed by NAD+ synthase (glutamine-hydrolysing): Nadsyn (117208207).
* D-Fructose 6-phosphate <=> D-Mannose 6-phosphate. D-Mannose 6-phosphate <=> D-Fructose 6-phosphate (R00772, EC 5.3.1.8). Catalysed by mannose-6-phosphate isomerase: Mpi (117212910).
* Oxaloacetate <=> L-Aspartate. L-Aspartate + 2-Oxoglutarate <=> Oxaloacetate + L-Glutamate (R00355, EC 2.6.1.1). Catalysed by aspartate aminotransferase, cytoplasmic: Got1; aspartate aminotransferase, mitochondrial: Got2.
* Pyruvate <=> L-Alanine. L-Alanine + 2-Oxoglutarate <=> Pyruvate + L-Glutamate (R00258, EC 2.6.1.2). Catalysed by alanine transaminase: 117214260.
* L-Citrulline + L-Aspartate <=> N-(L-Arginino)succinate. ATP + L-Citrulline + L-Aspartate <=> AMP + Diphosphate + N-(L-Arginino)succinate (R01954, EC 6.3.4.5). Catalysed by argininosuccinate synthase: Ass (117206065).
* 7,8-Dihydroneopterin 3'-triphosphate <=> 6-Carboxy-5,6,7,8-tetrahydropterin. 7,8-Dihydroneopterin 3'-triphosphate + H2O <=> 6-Carboxy-5,6,7,8-tetrahydropterin + Acetaldehyde + Triphosphate (R09959, EC 4.1.2.50). Catalysed by 6-pyruvoyltetrahydropterin/6-carboxytetrahydropterin synthase: purple.
* Acetate <=> Acetyl-CoA. ATP + Acetate + CoA <=> AMP + Diphosphate + Acetyl-CoA (R00235, EC 6.2.1.1). Catalysed by acetyl-CoA synthetase: AcCoAS (117210308).
* L-Gulonate <=> L-Gulono-1,4-lactone. L-Gulono-1,4-lactone + H2O <=> L-Gulonate (R02933, EC 3.1.1.17). Catalysed by gluconolactonase: 117216866, 117216867.
* 2-Oxo-3-hydroxy-4-phosphobutanoate <=> O-Phospho-4-hydroxy-L-threonine. O-Phospho-4-hydroxy-L-threonine + 2-Oxoglutarate <=> 2-Oxo-3-hydroxy-4-phosphobutanoate + L-Glutamate (R05085, EC 2.6.1.52). Catalysed by phosphoserine aminotransferase: 117208692.
* Pyridoxine phosphate <=> Pyridoxal phosphate. Pyridoxine phosphate + Oxygen <=> Hydrogen peroxide + Pyridoxal phosphate (R00278, EC 1.4.3.5). Catalysed by pyridoxamine 5'-phosphate oxidase: 117209753, 117216462.
* Thiamin monophosphate <=> Thiamine. Thiamin monophosphate + H2O <=> Thiamine + Orthophosphate (R02135, EC 3.1.3.1, 3.1.3.2). Catalysed by alkaline phosphatase: 117208378, 117208504, 117208724; low molecular weight phosphotyrosine protein phosphatase: 117211281, 117211282.
* Thiamine <=> Thiamin diphosphate. ATP + Thiamine <=> AMP + Thiamin diphosphate (R00619, EC 2.7.6.2). Catalysed by thiamine pyrophosphokinase: 117211692.
* L-Tryptophan <=> Tryptamine. L-Tryptophan <=> Tryptamine + CO2 (R00685, EC 4.1.1.105, 4.1.1.28). Catalysed by aromatic-L-amino-acid/L-tryptophan decarboxylase: Ddc, 117206393.
* [Protein]-L-serine + UDP-N-acetyl-D-galactosamine <=> Tn antigen. UDP-N-acetyl-D-galactosamine + [Protein]-L-serine <=> UDP + Tn antigen (R05907, EC 2.4.1.41). Catalysed by polypeptide N-acetylgalactosaminyltransferase: 117205360, 117206019, Pgant7 (117212110), Pgant2 (117212490), Pgant5 (117212558), Pgant35A (117216218), Pgant9 (117216540).
* Tn antigen <=> Thomsen-Friedenreich antigen. UDP-D-galactose + Tn antigen <=> UDP + Thomsen-Friedenreich antigen (R05908, EC 2.4.1.122). Catalysed by glycoprotein-N-acetylgalactosamine 3-beta-galactosyltransferase: C1GalTA (117212120), 117217056.
* L-Threonine <=> 2-Oxobutanoate. L-Threonine <=> 2-Oxobutanoate + Ammonia (R00996, EC 4.3.1.19). Catalysed by threonine dehydratase: Srr (117205044).
* L-Cystathionine <=> L-Cysteine. L-Cystathionine + H2O <=> L-Cysteine + Ammonia + 2-Oxobutanoate (R01001, EC 4.4.1.1). Catalysed by cystathionine gamma-lyase: Cth (117211064).
* N-Acetylneuraminate 9-phosphate <=> N-Acetylneuraminate. N-Acetylneuraminate 9-phosphate + H2O <=> N-Acetylneuraminate + Orthophosphate (R01805, EC 3.1.3.29). Catalysed by N-acylneuraminate-9-phosphatase: 117205078.
* L-Tyrosine <=> Tyramine. L-Tyrosine <=> Tyramine + CO2 (R00736, EC 4.1.1.28). Catalysed by aromatic-L-amino-acid/L-tryptophan decarboxylase: Ddc, 117206393.
* Ammonia <=> L-Glutamine. ATP + L-Glutamate + Ammonia <=> ADP + Orthophosphate + L-Glutamine (R00253, EC 6.3.1.2). Catalysed by glutamine synthetase: Gs2 (117204869).
* (2R)-3-Sulfolactate <=> 3-Sulfopyruvate. (2R)-3-Sulfolactate + NAD+ <=> 3-Sulfopyruvate + NADH + H+ (R07136, EC 1.1.1.37). Catalysed by malate dehydrogenase: Mdh1, 117216838; malate dehydrogenase: 117215868, 117216424, Mdh2.
* N-Acetylornithine <=> L-Ornithine. N-Acetylornithine + H2O <=> Acetate + L-Ornithine (R00669, EC 3.5.1.14). Catalysed by aminoacylase: 117216864.
* L-Aspartate <=> beta-Alanine. L-Aspartate <=> beta-Alanine + CO2 (R00489, EC 4.1.1.11, 4.1.1.15). Catalysed by glutamate decarboxylase: Gad1; sulfinoalanine decarboxylase / aspartate 1-decarboxylase: 117209929, 117214136, black (117214258).
* Acetoacetate <=> (R)-3-Hydroxybutanoate. (R)-3-Hydroxybutanoate + NAD+ <=> Acetoacetate + NADH + H+ (R01361, EC 1.1.1.30). Catalysed by 3-hydroxybutyrate dehydrogenase: 117212245.
* L-Serine <=> Pyruvate. L-Serine <=> Pyruvate + Ammonia (R00220, EC 4.3.1.19). Catalysed by threonine dehydratase: Srr.
* Spermine <=> 3-Aminopropanal. Spermine + Oxygen + H2O <=> Spermidine + 3-Aminopropanal + Hydrogen peroxide (R09076, EC 1.5.3.16). Catalysed by spermine oxidase: 117206422.
* 3-Aminopropanal <=> beta-Alanine. 3-Aminopropanal + NAD+ + H2O <=> beta-Alanine + NADH + H+ (R00904, EC 1.2.1.3, 1.2.1.5). Catalysed by aldehyde dehydrogenase (NAD+): 117209568, Aldh; aldehyde dehydrogenase (NAD(P)+): Aldh-III (117207185); aldehyde dehydrogenase family 7 member A1: Aldh7A1.
* N-Acetyl-alpha-D-galactosamine 1-phosphate <=> UDP-N-acetyl-D-galactosamine. UTP + N-Acetyl-alpha-D-galactosamine 1-phosphate <=> Diphosphate + UDP-N-acetyl-D-galactosamine (R10183, EC 2.7.7.83). Catalysed by UDP-N-acetylglucosamine/UDP-N-acetylgalactosamine diphosphorylase: mmy.
* Androstenedione <=> Testosterone. Testosterone + NAD+ <=> Androstenedione + NADH + H+ (R01836, EC 1.1.1.239). Catalysed by 17beta-estradiol 17-dehydrogenase / 3alpha(17beta)-hydroxysteroid dehydrogenase (NAD+) / 3-oxoacyl-[acyl-carrier protein] reductase alpha subunit: 117205913.
* Testosterone <=> Dihydrotestosterone. Dihydrotestosterone + NADP+ <=> Testosterone + NADPH + H+ (R02497, EC 1.3.1.22). Catalysed by 3-oxo-5-alpha-steroid 4-dehydrogenase 3 / polyprenol reductase: 117215693.
* Glycerone <=> Glycerone phosphate. ATP + Glycerone <=> ADP + Glycerone phosphate (R01011, EC 2.7.1.29). Catalysed by triose/dihydroxyacetone kinase / FAD-AMP lyase (cyclizing): 117213237.
* (S)-Malate <=> Pyruvate + CO2. (S)-Malate + NADP+ <=> Pyruvate + CO2 + NADPH + H+ (R00216, EC 1.1.1.40). Catalysed by malate dehydrogenase (oxaloacetate-decarboxylating)(NADP+): Men (117205673), 117208898.
* Sulfate <=> Adenylyl sulfate. ATP + Sulfate <=> Diphosphate + Adenylyl sulfate (R00529, EC 2.7.7.4). Catalysed by 3'-phosphoadenosine 5'-phosphosulfate synthase: Papss (117211438), 117216924.
* Adenylyl sulfate <=> 3'-Phosphoadenylyl sulfate. ATP + Adenylyl sulfate <=> ADP + 3'-Phosphoadenylyl sulfate (R00509, EC 2.7.1.25). Catalysed by 3'-phosphoadenosine 5'-phosphosulfate synthase: Papss, 117216924.
* 2,5-Dioxopentanoate <=> 2-Oxoglutarate. 2,5-Dioxopentanoate + NADP+ + H2O <=> 2-Oxoglutarate + NADPH + H+ (R00264, EC 1.2.1.3). Catalysed by aldehyde dehydrogenase (NAD+): 117209568, Aldh.
* Phenylpyruvate <=> L-Phenylalanine. L-Phenylalanine + 2-Oxoglutarate <=> Phenylpyruvate + L-Glutamate (R00694, EC 2.6.1.1, 2.6.1.5). Catalysed by tyrosine aminotransferase: Tat; aspartate aminotransferase, cytoplasmic: Got1; aspartate aminotransferase, mitochondrial: Got2.
* Dihydrolipoylprotein <=> Enzyme N6-(dihydrolipoyl)lysine. Dihydrolipoylprotein + Lipoyl-carrier protein E2 <=> Glycine cleavage system H + Enzyme N6-(dihydrolipoyl)lysine (R12432, EC 2.3.1.204). Catalysed by lipoyltransferase 1: Lipt1.
* L-Glutamate 5-semialdehyde <=> L-Glutamate. L-Glutamate 5-semialdehyde + NADP+ + H2O <=> L-Glutamate + NADPH + H+ (R13148, EC 1.2.1.88). Catalysed by 1-pyrroline-5-carboxylate dehydrogenase: P5CDh1 (117208835).
* Sarcosine <=> Glycine. Sarcosine + Tetrahydrofolate + Electron-transferring flavoprotein <=> Glycine + 5,10-Methylenetetrahydrofolate + Reduced electron-transferring flavoprotein (R00611, EC 1.5.8.3). Catalysed by sarcosine dehydrogenase: 117208124.
* UDP-glucuronate <=> UDP-D-xylose. UDP-glucuronate <=> UDP-D-xylose + CO2 (R01384, EC 4.1.1.35). Catalysed by UDP-glucuronate decarboxylase: Uxs (117205181).
* myo-Inositol <=> D-Glucuronate. myo-Inositol + Oxygen <=> D-Glucuronate + H2O (R01184, EC 1.13.99.1). Catalysed by inositol oxygenase: Miox (117208356).
* N-Acetyl-D-glucosamine <=> N-Acetyl-D-glucosamine 6-phosphate. ATP + N-Acetyl-D-glucosamine <=> ADP + N-Acetyl-D-glucosamine 6-phosphate (R01201, EC 2.7.1.59). Catalysed by N-acetylglucosamine kinase: Nagk (117208063).
* N-Acylsphingosine <=> Glucosylceramide. UDP-glucose + N-Acylsphingosine <=> UDP + Glucosylceramide (R01497, EC 2.4.1.80). Catalysed by ceramide glucosyltransferase: GlcT (117213958).
* Betaine aldehyde <=> Betaine. Betaine aldehyde + NAD+ + H2O <=> Betaine + NADH + 2 H+ (R02565, EC 1.2.1.8). Catalysed by aldehyde dehydrogenase family 7 member A1: Aldh7A1.
* Betaine aldehyde <=> Betaine. Betaine aldehyde + NADP+ + H2O <=> Betaine + NADPH + 2 H+ (R02566, EC 1.2.1.8). Catalysed by aldehyde dehydrogenase family 7 member A1: Aldh7A1.
* Lactosylceramide <=> Globotriaosylceramide. UDP-D-galactose + Lactosylceramide <=> UDP + Globotriaosylceramide (R05960, EC 2.4.1.228). Catalysed by lactosylceramide 4-alpha-galactosyltransferase: 117204463.
* Lc3Cer <=> Lc4Cer. UDP-D-galactose + Lc3Cer <=> UDP + Lc4Cer (R06006, EC 2.4.1.86). Catalysed by beta-1,3-galactosyltransferase 1: 117216499.
* Hexadecanoic acid <=> Palmitoyl-CoA. ATP + Hexadecanoic acid + CoA <=> AMP + Palmitoyl-CoA + Diphosphate (R01280, EC 6.2.1.3). Catalysed by long-chain-fatty-acid---CoA ligase: Acsl (117204749), 117213515; long-chain-fatty-acid---CoA ligase: bgm (117212393).
* Ubiquinone + NADH + H+ => Ubiquinol + NAD+. Ubiquinone + NADH + H+ + 4 H+ <=> Ubiquinol + NAD+ + 4 H+ (R11945, EC 7.1.1.2). Catalysed by NADH dehydrogenase (ubiquinone) Fe-S protein 1: ND-75 (117208127); NADH dehydrogenase (ubiquinone) Fe-S protein 2: ND-49 (117206406); NADH dehydrogenase (ubiquinone) Fe-S protein 3: ND-30 (117207021); NADH dehydrogenase (ubiquinone) Fe-S protein 7: 117211727; NADH dehydrogenase (ubiquinone) Fe-S protein 8: ND-23 (117208873); NADH dehydrogenase (ubiquinone) flavoprotein 1: ND-51 (117214007); NADH dehydrogenase (ubiquinone) flavoprotein 2: ND-24 (117210995).
* Ubiquinone + Succinate <=> Ubiquinol + Fumarate (R13223, EC 1.3.5.1). Catalysed by succinate dehydrogenase (ubiquinone) flavoprotein subunit: SdhA, 117210605; succinate dehydrogenase (ubiquinone) iron-sulfur subunit: 117206185, SdhB.
* D-Ribose 5-phosphate <=> 5-Phospho-alpha-D-ribose 1-diphosphate. ATP + D-Ribose 5-phosphate <=> AMP + 5-Phospho-alpha-D-ribose 1-diphosphate (R01049, EC 2.7.6.1). Catalysed by ribose-phosphate pyrophosphokinase: Prps (117204519).
* (Glc)3 (GlcNAc)2 (Man)9 (PP-Dol)1 + Protein asparagine <=> Dolichyl diphosphate + (Glc)3 (GlcNAc)2 (Man)9 (Asn)1. Protein asparagine + G00008 <=> Dolichyl diphosphate + G00009 (R05976, EC 2.4.99.18). Catalysed by dolichyl-diphosphooligosaccharide---protein glycosyltransferase subunit 4: 117212821; dolichyl-diphosphooligosaccharide---protein glycosyltransferase: Stt3B (117212803), Stt3A (117213455); dolichyl-diphosphooligosaccharide---protein glycosyltransferase subunit 1 (ribophorin I): Rpn1 (117212063); dolichyl-diphosphooligosaccharide---protein glycosyltransferase subunit 2 (ribophorin II): OstDelta (117209354); dolichyl-diphosphooligosaccharide---protein glycosyltransferase subunit DAD1/OST2: Dad1 (117217096); dolichyl-diphosphooligosaccharide---protein glycosyltransferase subunit DDOST/WBP1: Ost48 (117217054).
* ADP + Orthophosphate <=> ATP + H2O. ATP + H2O <=> ADP + Orthophosphate (R00086, EC 3.6.1.15). Catalysed by nucleoside-triphosphatase: 117212007.
* Malonyl-[acyl-carrier protein] + Hexadecanoyl-[acp] <=> 3-Oxostearoyl-[acp]. Hexadecanoyl-[acp] + Malonyl-[acyl-carrier protein] <=> 3-Oxostearoyl-[acp] + Acyl-carrier protein + CO2 (R07762, EC 2.3.1.179, 2.3.1.199). Catalysed by 3-oxoacyl-[acyl-carrier-protein] synthase II: 117207321; elongation of very long chain fatty acids protein 6: 117208422, 117208431, 117208462, 117212922, 117212949, 117213016, 117213893, 117215934, 117216915, 117217017, 117217033, 117217034, 117217082.
* Tetradecanoyl-[acp] <=> Tetradecanoic acid. Tetradecanoyl-[acp] + H2O <=> Acyl-carrier protein + Tetradecanoic acid (R08159, EC 3.1.2.14). Catalysed by fatty acid synthase, animal type: FASN1, 117216471.
* Hexadecanoyl-[acp] <=> Hexadecanoic acid. Hexadecanoyl-[acp] + H2O <=> Acyl-carrier protein + Hexadecanoic acid (R01706, EC 2.3.1.85). Catalysed by fatty acid synthase, animal type: FASN1, 117216471.
* Hexadecanoic acid <=> Palmitoyl-CoA. Palmitoyl-CoA + H2O <=> CoA + Hexadecanoic acid (R01274, EC 3.1.2.22). Catalysed by palmitoyl-protein thioesterase: Ppt1 (117213215), Ppt2 (117216589).
* Palmitoyl-CoA + Retinol <=> CoA + Retinyl palmitate (R02367, EC 2.3.1.76). Catalysed by diacylglycerol O-acyltransferase 1: mdy.
* Retinol <=> Retinal. Retinol + NAD+ <=> Retinal + NADH + H+ (R02124, EC 1.1.1.1, 1.1.1.105). Catalysed by S-(hydroxymethyl)glutathione dehydrogenase / alcohol dehydrogenase: Fdh (117212188); all-trans-retinol dehydrogenase (NAD+): firl (117207176), Ldsdh1 (117211342), 117211347, 117212590, 117212605.
* Links Retinol and Retinyl ester. Acyl-CoA + Retinol <=> CoA + Retinyl ester (R02366, EC 2.3.1.76). Catalysed by diacylglycerol O-acyltransferase 1: mdy.
* 11-cis-Retinol <=> 11-cis-Retinyl palmitate. Palmitoyl-CoA + 11-cis-Retinol <=> CoA + 11-cis-Retinyl palmitate (R08381, EC 2.3.1.76). Catalysed by diacylglycerol O-acyltransferase 1: mdy.
* Retinol <=> Retinal. Retinol + NADP+ <=> Retinal + NADPH + H+ (R08379, EC 1.1.1.300). Catalysed by dehydrogenase/reductase SDR family member 4: 117212901; retinol dehydrogenase 12: 117210437, 117212510; retinol dehydrogenase 13: 117213177.
* CoA <=> Acyl-carrier protein. CoA + Apo-[acyl-carrier protein] <=> Adenosine 3',5'-bisphosphate + Acyl-carrier protein (R01625, EC 2.7.8.-). Catalysed by 4'-phosphopantetheinyl transferase: 117215521.
* Acetyl-CoA <=> Malonyl-CoA. Malonyl-CoA <=> Acetyl-CoA + CO2 (R00233, EC 4.1.1.9). Catalysed by malonyl-CoA decarboxylase: 117213743.
* Malonyl-CoA <=> Very-long-chain 3-oxoacyl-CoA. Very-long-chain acyl-CoA + Malonyl-CoA <=> Very-long-chain 3-oxoacyl-CoA + CO2 + CoA (R10825, EC 2.3.1.199). Catalysed by elongation of very long chain fatty acids protein 6: 117208422, 117208431, 117208462, 117212922, 117212949, 117213016, 117213893, 117215934, 117216915, 117217017, 117217033, 117217034, 117217082; elongation of very long chain fatty acids protein 4: 117213757; elongation of very long chain fatty acids protein 7: 117208215, 117208239, 117208259, 117208286, sit (117212134), 117214169.
* Acetoacetyl-CoA <=> Acetoacetate. Succinyl-CoA + Acetoacetate <=> Succinate + Acetoacetyl-CoA (R00410, EC 2.8.3.5). Catalysed by 3-oxoacid CoA-transferase: SCOT (117217152).
* Cholesterol <=> 7-Dehydrocholesterol. Cholesterol + Oxygen + NADH + H+ <=> 7-Dehydrocholesterol + NAD+ + 2 H2O (R11007, EC 1.14.19.21). Catalysed by cholesterol 7-desaturase: nvd (117204682).
* Cholesterol <=> 7-Dehydrocholesterol. Cholesterol + Oxygen + NADPH + H+ <=> 7-Dehydrocholesterol + NADP+ + 2 H2O (R11008, EC 1.14.19.21). Catalysed by cholesterol 7-desaturase: nvd.
* Carnosine <=> beta-Alanyl-N(pi)-methyl-L-histidine. S-Adenosyl-L-methionine + Carnosine <=> S-Adenosyl-L-homocysteine + beta-Alanyl-N(pi)-methyl-L-histidine (R02144, EC 2.1.1.22). Catalysed by carnosine N-methyltransferase: 117208099.
* beta-Alanine <=> Carnosine. Carnosine + H2O <=> beta-Alanine + L-Histidine (R01166, EC 3.4.13.18). Catalysed by cytosolic nonspecific dipeptidase: Cndp2 (117210351).
* 3-Oxopropanoate <=> beta-Alanine. beta-Alanine + 2-Oxoglutarate <=> 3-Oxopropanoate + L-Glutamate (R00908, EC 2.6.1.19). Catalysed by 4-aminobutyrate aminotransferase / (S)-3-amino-2-methylpropionate transaminase: 117207277, Gabat.
* Propanoyl-CoA <=> 2-Methylacetoacetyl-CoA. Propanoyl-CoA + Acetyl-CoA <=> CoA + 2-Methylacetoacetyl-CoA (R00927, EC 2.3.1.16). Catalysed by acetyl-CoA acyltransferase 2: yip2; acetyl-CoA acyltransferase: Mtpbeta.
* Propanoyl-CoA <=> Enzyme N6-(S-propyldihydrolipoyl)lysine. Propanoyl-CoA + Enzyme N6-(dihydrolipoyl)lysine <=> CoA + Enzyme N6-(S-propyldihydrolipoyl)lysine (R10998, EC 2.3.1.168). Catalysed by 2-oxoisovalerate dehydrogenase E2 component (dihydrolipoyl transacylase): Dbct.
* L-Glutamate <=> L-Glutamine. L-Glutamine + H2O <=> L-Glutamate + Ammonia (R00256, EC 3.5.1.2, 6.3.5.5). Catalysed by glutaminase: GLS (117207215); carbamoyl-phosphate synthase / aspartate carbamoyltransferase / dihydroorotase: rudimentary.
* 2-Oxoglutaramate <=> 2-Oxoglutarate. 2-Oxoglutaramate + H2O <=> 2-Oxoglutarate + Ammonia (R00269, EC 3.5.1.3). Catalysed by omega-amidase: 117215445.
* 2-Oxoglutarate <=> L-Glutamate. 2 L-Glutamate + NAD+ <=> L-Glutamine + 2-Oxoglutarate + NADH + H+ (R00093, EC 1.4.1.14). Catalysed by glutamate synthase (NADH): 117208172.
* L-Glutamate <=> (S)-1-Pyrroline-5-carboxylate. (S)-1-Pyrroline-5-carboxylate + NAD+ + 2 H2O <=> L-Glutamate + NADH + H+ (R00707, EC 1.2.1.88). Catalysed by 1-pyrroline-5-carboxylate dehydrogenase: P5CDh1.
* 2-Oxoglutarate <=> L-Glutamate. L-Glutamate + NAD+ + H2O <=> 2-Oxoglutarate + Ammonia + NADH + H+ (R00243, EC 1.4.1.3). Catalysed by glutamate dehydrogenase (NAD(P)+): Gdh.
* Glyoxylate <=> Glycolate. Glycolate + NADP+ <=> Glyoxylate + NADPH + H+ (R00465, EC 1.1.1.79). Catalysed by glyoxylate/hydroxypyruvate reductase: 117208755, 117210271.
* (4R)-4-Hydroxy-2-oxoglutarate <=> L-erythro-4-Hydroxyglutamate. L-erythro-4-Hydroxyglutamate + 2-Oxoglutarate <=> (4R)-4-Hydroxy-2-oxoglutarate + L-Glutamate (R05052, EC 2.6.1.1). Catalysed by aspartate aminotransferase, cytoplasmic: Got1; aspartate aminotransferase, mitochondrial: Got2.
* L-erythro-4-Hydroxyglutamate <=> L-1-Pyrroline-3-hydroxy-5-carboxylate. L-1-Pyrroline-3-hydroxy-5-carboxylate + NAD+ + 2 H2O <=> L-erythro-4-Hydroxyglutamate + NADH + H+ (R04444, EC 1.2.1.88). Catalysed by 1-pyrroline-5-carboxylate dehydrogenase: P5CDh1.
* L-erythro-4-Hydroxyglutamate <=> L-1-Pyrroline-3-hydroxy-5-carboxylate. L-1-Pyrroline-3-hydroxy-5-carboxylate + NADP+ + 2 H2O <=> L-erythro-4-Hydroxyglutamate + NADPH + H+ (R04445, EC 1.2.1.88). Catalysed by 1-pyrroline-5-carboxylate dehydrogenase: P5CDh1.
* L-erythro-4-Hydroxyglutamate <=> L-4-Hydroxyglutamate semialdehyde. L-erythro-4-Hydroxyglutamate + NADH + H+ <=> L-4-Hydroxyglutamate semialdehyde + NAD+ + H2O (R05051, EC 1.2.1.88). Catalysed by 1-pyrroline-5-carboxylate dehydrogenase: P5CDh1.
* L-Serine + Glyoxylate <=> Glycine + Hydroxypyruvate. L-Serine + Pyruvate <=> Hydroxypyruvate + L-Alanine (R00585, EC 2.6.1.51). Catalysed by alanine-glyoxylate transaminase / serine-glyoxylate transaminase / serine-pyruvate transaminase: Agxt.
* Pyridoxine <=> Pyridoxine phosphate. ATP + Pyridoxine <=> ADP + Pyridoxine phosphate (R01909, EC 2.7.1.35). Catalysed by pyridoxine kinase: Pdxk (117209396).
* Pyridoxine <=> Pyridoxine phosphate. Pyridoxine + Orthophosphate <=> Pyridoxine phosphate + H2O (R01911, EC 3.1.3.74). Catalysed by pyridoxal phosphate phosphatase PHOSPHO2: 117216196.
* Hydroxypyruvate <=> 2-Hydroxy-3-oxopropanoate (R01394, EC 5.3.1.22). Catalysed by hydroxypyruvate isomerase: Gip (117211109).
* Glycine <=> L-2-Amino-3-oxobutanoic acid. Acetyl-CoA + Glycine <=> CoA + L-2-Amino-3-oxobutanoic acid (R00371, EC 2.3.1.29). Catalysed by glycine C-acetyltransferase: Gcat (117216778).
* Glycine <=> L-Threonine. L-Threonine <=> Glycine + Acetaldehyde (R00751, EC 4.1.2.48). Catalysed by threonine aldolase: 117212785.
* L-Threonine <=> L-2-Amino-3-oxobutanoic acid. L-Threonine + NAD+ <=> L-2-Amino-3-oxobutanoic acid + NADH + H+ (R01465, EC 1.1.1.103). Catalysed by threonine 3-dehydrogenase: Tdh (117216285).
* D-Aspartate <=> Oxaloacetate. D-Aspartate + H2O + Oxygen <=> Oxaloacetate + Ammonia + Hydrogen peroxide (R00359, EC 1.4.3.1). Catalysed by D-aspartate oxidase: Daao1 (117211159).
* Acetate <=> Acetyl adenylate. ATP + Acetate <=> Diphosphate + Acetyl adenylate (R00316, EC 6.2.1.1). Catalysed by acetyl-CoA synthetase: AcCoAS.
* Acetyl adenylate <=> Acetyl-CoA. Acetyl adenylate + CoA <=> AMP + Acetyl-CoA (R00236, EC 6.2.1.1). Catalysed by acetyl-CoA synthetase: AcCoAS.
* Acetaldehyde <=> Acetate. Acetaldehyde + NAD+ + H2O <=> Acetate + NADH + H+ (R00710, EC 1.2.1.3). Catalysed by aldehyde dehydrogenase (NAD+): 117209568, Aldh; aldehyde dehydrogenase family 7 member A1: Aldh7A1.
* Acetaldehyde <=> Acetate. Acetaldehyde + NADP+ + H2O <=> Acetate + NADPH + H+ (R00711, EC 1.2.1.5). Catalysed by aldehyde dehydrogenase (NAD(P)+): Aldh-III.
* Acetyl phosphate <=> Acetate. Acetyl phosphate + H2O <=> Acetate + Orthophosphate (R00317, EC 3.6.1.7). Catalysed by acylphosphatase: 117205214, 117210811.
* Pyruvate <=> Acetyl-CoA. Pyruvate + CoA + NAD+ <=> Acetyl-CoA + CO2 + NADH + H+ (R00209, EC 1.2.1.104). Catalysed by pyruvate dehydrogenase E1 component subunit alpha: 117207668, 117210279; pyruvate dehydrogenase E1 component subunit beta: Pdhb (117208367); dihydrolipoyl dehydrogenase: 117210034; pyruvate dehydrogenase E2 component (dihydrolipoyllysine-residue acetyltransferase): 117211860, muc (117212584).
* Pyruvate <=> (S)-Lactate. (S)-Lactate + NAD+ <=> Pyruvate + NADH + H+ (R00703, EC 1.1.1.27). Catalysed by L-lactate dehydrogenase: 117204440, 117204441, 117204498, 117204545.
* Pyruvate <=> L-Cysteine. L-Cysteine + H2O <=> Hydrogen sulfide + Pyruvate + Ammonia (R00782, EC 4.4.1.1, 4.4.1.13). Catalysed by kynurenine---oxoglutarate transaminase / cysteine-S-conjugate beta-lyase / glutamine---phenylpyruvate transaminase: Kyat; cystathionine gamma-lyase: Cth.
* L-Cystine <=> Thiocysteine. L-Cystine + H2O <=> Pyruvate + Ammonia + Thiocysteine (R02408, EC 4.4.1.1, 4.4.1.13). Catalysed by kynurenine---oxoglutarate transaminase / cysteine-S-conjugate beta-lyase / glutamine---phenylpyruvate transaminase: Kyat; cystathionine gamma-lyase: Cth.
* L-Cysteate <=> 3-Sulfopyruvate. L-Cysteate + 2-Oxoglutarate <=> 3-Sulfopyruvate + L-Glutamate (R02433, EC 2.6.1.1). Catalysed by aspartate aminotransferase, cytoplasmic: Got1; aspartate aminotransferase, mitochondrial: Got2.
* 3-Sulfinylpyruvate <=> 3-Sulfino-L-alanine. 3-Sulfino-L-alanine + 2-Oxoglutarate <=> 3-Sulfinylpyruvate + L-Glutamate (R02619, EC 2.6.1.1). Catalysed by aspartate aminotransferase, cytoplasmic: Got1; aspartate aminotransferase, mitochondrial: Got2.
* 3-Sulfino-L-alanine <=> L-Cysteine. L-Cysteine + Oxygen <=> 3-Sulfino-L-alanine (R00893, EC 1.13.11.20). Catalysed by cysteine dioxygenase: 117216288.
* L-Cysteine + [Enzyme]-cysteine <=> [Enzyme]-S-sulfanylcysteine. [Enzyme]-cysteine + L-Cysteine <=> [Enzyme]-S-sulfanylcysteine + L-Alanine (R07460, EC 2.8.1.7). Catalysed by cysteine desulfurase: Nfs1 (117216348).
* 3-Sulfino-L-alanine <=> Hypotaurine. 3-Sulfino-L-alanine <=> Hypotaurine + CO2 (R02466, EC 4.1.1.15, 4.1.1.29). Catalysed by glutamate decarboxylase: Gad1; sulfinoalanine decarboxylase / aspartate 1-decarboxylase: 117209929, 117214136, black.
* Taurine <=> L-Cysteate. L-Cysteate <=> Taurine + CO2 (R01682, EC 4.1.1.15, 4.1.1.29). Catalysed by glutamate decarboxylase: Gad1; sulfinoalanine decarboxylase / aspartate 1-decarboxylase: 117209929, 117214136, black.
